One subsystem of 148942.549 (emmamglass/Bacterial_Pathogens_GENRE_Database), a genome-scale metabolic model of Streptococcus equi subsp. equi: 10 reactions and 13 genes.
The model file names no subsystems; reactions are grouped by the subsystem or pathway that their identifiers have in BiGG, VMH, KEGG or MetaCyc, so a group may be only a fragment of its pathway.
Gene identifiers with a prefix, such as sez:Sez_0043, appear to be sequence matches in KEGG and can belong to other species.

reaction | equation | compartment | EC | gene rule | PMID
Acetaldehyde Dehydrogenase (Acetylating) | Acetaldehyde + NAD + CoA ⇌ NADH + Acetyl-CoA + H+ | cytosol | 1.2.1.10 | sez:Sez_0043 | -
2-phenylacetamide amidohydrolase | 2-Phenylacetamide + H2O + H+ ⇌ PACT + NH3 | cytosol | 3.5.1.4 | lagg:B0E33_10030 or vei:Veis_0353 or sezo:SeseC_01512 | -
Phenylacetate-Coa Ligase | ATP + CoA + PACT → PPi + AMP + 2 H+ + Phenylacetyl-CoA | cytosol | 6.2.1.30 | dwd:DSCW_47150 or dba:Dbac_1405 | -
R09840 | Phenylacetyl-CoA + H2O → 2-phenylacetate + CoA + H+ | cytosol | 3.1.2.- | acry:AC20117_05020 | -
D-phenylalanine:(acceptor) oxidoreductase (deaminating) | D-Phenylalanine + H2O + A ⇌ NH3 + Phenylpyruvate + AH2 | cytosol | 1.4.99.1 | lwi:UE46_06925 | -
Phenylalanine Transaminase | L-Glutamate + Phenylpyruvate ⇌ 2-Oxoglutarate + L-Phenylalanine | cytosol | 2.6.1.1, 2.6.1.5, 2.6.1.57 | barb:AOA66_0838 or mdv:C5Q96_00430 | -
Caffeoyl-CoA O-methyltransferase | Caffeoyl-CoA + S-Adenosyl-L-methionine ⇌ Feruloyl-CoA + S-Adenosyl-homocysteine + H+ | cytosol | 2.1.1.104 | bsto:C0V70_03435 | -
trans-Cinnamate,NADH:oxygen oxidoreductase (2,3-hydroxylating) | (E)-Cinnamate + NADH + O2 + H+ → cis-3-(3-Carboxyethenyl)-3,5-cyclohexadiene-1,2-diol + NAD | cytosol | 1.14.12.19 | ffa:FFWV33_14990 | -
3-phenylpropanoate,NADH:oxygen oxidoreductase (2,3-hydroxylating) | Phenylpropanoate + NADH + O2 + H+ → cis-3-(3-carboxyethyl)-3,5-cyclohexadiene-1,2-diol + NAD | cytosol | 1.14.12.19 | ffa:FFWV33_14990 | -
2,3-Dehydroadipyl-Coa Hydratase | (3S)-3-Hydroxyadipyl-CoA ⇌ 5-Carboxy-2-pentenoyl-CoA + H2O | cytosol | 4.2.1.17 | dex:HWD60_13890 | -

Subsystem: Phenylalanine metabolism